Generated by homology with MetaCyc database (JunGeng/Microbiota-D3): type IV lipoteichoic acid biosynthesis (S. pneumoniae)
Organism: Methanobrevibacter smithii ATCC 35061
4 reactions and 7 genes.

1. GalNAc-GalNAc-Rbo-P-Glc-AATGal-PP-undecaprenol phosphocholine transferase
   CDP-choline + GalNAc-GalNAc-(Rib-ol)-P-Glc-AATGal-PP-undecaprenol → CMP + (Chol-P-GalNAc)-GalNAc-(Rib-ol)-P-Glc-AATGal-PP-undecaprenol + H+  (system)
   Genes: MSM_RS07585 [WP_011954556.1] or MSM_RS07600 [WP_011954559.1] or MSM_RS07730 [WP_048058644.1]

2. Rbo-P-Glc-AATGal-PP-undecaprenol N-acetyl-D-galactosamine transferase
   UDP-N-acetyl-alpha-D-galactosamine + (Rib-ol)-P-Glc-AATGal-PP-undecaprenol → GalNAc-(Rib-ol)-P-Glc-AATGal-PP-undecaprenol + H+ + UDP  (system)
   Genes: MSM_RS06615 [WP_011954432.1]

3. ribitol-5-phosphate 1-dehydrogenase, EC 1.1.1.405
   NADPH + H+ + D-ribulose 5-phosphate → D-ribitol 5-phosphate + NADP+  (system)
   Genes: MSM_RS01860 [WP_011953853.1]

4. ribitol-5-phosphate cytidylyltransferase;D-ribitol-5-phosphate cytidylyltransferase, EC 2.7.7.40
   D-ribitol 5-phosphate + CTP + H+ → CDP-ribitol + diphosphate  (system)
   Genes: MSM_RS07720 [WP_004035290.1] or MSM_RS01865 [WP_011953854.1]

Genes: MSM_RS07720, MSM_RS01865, MSM_RS07585, MSM_RS07600, MSM_RS07730, MSM_RS06615, MSM_RS01860